One subsystem of Path2Models BMID000000142419, a genome-scale metabolic model of Desulfosporosinus meridiei (strain ATCC BAA-275 / DSM 13257 / NCIMB 13706 / S10): 2 reactions and 2 genes.
The model assigns no subsystems; reactions are grouped by the KEGG pathway of their KEGG reaction, so a group may be only a fragment of its pathway. Arrows are two-way because the pipeline did not curate directions.

reaction | equation | compartment | EC | gene rule | PMID
L-tyrosine:2-oxoglutarate aminotransferase | 2-oxoglutarate + L-tyrosine zwitterion <=> 3-(4-hydroxyphenyl)pyruvate + L-glutamate | intracellular | 2.6.1.1, 2.6.1.5, 2.6.1.57, 2.6.1.9 | Desmer_2778 or Desmer_0764 | -
L-Tyrosine:oxygen oxidoreductase (deaminating) | H(+) + H2O + dioxygen + L-tyrosine zwitterion <=> H(+) + NH4(+) + 3-(4-hydroxyphenyl)pyruvate + hydrogen peroxide | intracellular | 1.4.3.2 | Desmer_0764 or Desmer_2778 | -

Subsystem: Isoquinoline alkaloid biosynthesis